Anaplerotic Reactions in Clostridioides difficile 630
Subsystem of EMBL GEMs Clostridioides difficile 630, a genome-scale metabolic model of Clostridioides difficile 630. It holds 4 reactions and 3 genes.
The model file names no subsystems; reactions are grouped by the subsystem or pathway that their identifiers have in BiGG, VMH, KEGG or MetaCyc, so a group may be only a fragment of its pathway.

- L-Malate + NAD+ => CO2 + NADH + Pyruvate in the cytosol. Malic enzyme (NAD) (EC 1.1.1.39), encoded by YP_001087486.1.
- L-Malate + NADP+ => CO2 + NADPH + Pyruvate in the cytosol. Malic enzyme (NADP) (EC 1.1.1.40), encoded by YP_001087486.1.
- H2O + Diphosphate => H+ + 2 Phosphate in the cytosol. Inorganic diphosphatase (EC 3.6.1.1), encoded by YP_001086802.1 or YP_001090012.1.
- H2O + Inorganic triphosphate => H+ + Phosphate + Diphosphate in the cytosol. Inorganic triphosphatase (EC 3.6.1.25), encoded by YP_001090012.1.